One subsystem of allOutput (diCenzo-GC/S_meliloti_pSymA_swapping), a genome-scale metabolic model of an organism or community that the file does not name: 3 reactions and 3 genes.
The model file names no subsystems; reactions are grouped by the subsystem or pathway that their identifiers have in BiGG, VMH, KEGG or MetaCyc, so a group may be only a fragment of its pathway.

1. L-Glutamate racemase, EC 5.1.1.3
   L-Glutamate <=> D-Glutamate  (cytosol)
   Genes: Annotated_BL225C.CDS.8675

2. UDP-N-acetylmuramoyl-L-alanine:D-glutamate ligase(ADP-forming), EC 6.3.2.9
   ATP + D-Glutamate + UDP-N-acetylmuramoyl-L-alanine => H+ + Phosphate + ADP + UDP-N-acetylmuramoyl-L-alanyl-D-glutamate  (cytosol)
   Genes: Annotated_BL225C.CDS.9132

3. UDP-N-acetylmuramate:L-alanine ligase (ADP-forming), EC 6.3.2.8
   ATP + L-Alanine + UDP-MurNAc => H+ + Phosphate + ADP + UDP-N-acetylmuramoyl-L-alanine  (cytosol)
   Genes: Annotated_BL225C.CDS.9129

Genes: Annotated_BL225C.CDS.8675, Annotated_BL225C.CDS.9132, Annotated_BL225C.CDS.9129

Subsystem: D-Glutamine and D-glutamate metabolism